Leucine Biosynthesis (SMP0395105)

Organism: Pseudomonas oleovorans MOIL14HWK12
Category: Metabolite Pathway / Metabolic
Propagated by homology from SMP0000831

Description
Leucine biosynthesis involves a five-step conversion process starting with the valine precursor 2-keto-isovalerate interacting with acetyl-CoA and water through a 2-isopropylmalate synthase resulting in Coenzyme A, hydrogen Ion and 2-isopropylmalic acid. The latter compound reacts with isopropylmalate isomerase which dehydrates the compound resulting in a Isopropylmaleate. This compound reacts with water through a isopropylmalate isomerase resulting in 3-isopropylmalate. This compound interacts with a NAD-driven D-malate / 3-isopropylmalate dehydrogenase results in 2-isopropyl-3-oxosuccinate. This compound interacts spontaneously with hydrogen resulting in the release of carbon dioxide and ketoleucine. Ketoleucine interacts in a reversible reaction with L-glutamic acid through a branched-chain amino-acid aminotransferase resulting in Oxoglutaric acid and L-leucine. L-leucine can then be exported outside the cytoplasm through a transporter: L-amino acid efflux transporter. In the final step, ketoleucine can be catalyzed to form L-leucine by branched-chain amino-acid aminotransferase (IlvE) and tyrosine aminotransferase (TryB). L-Glutamic acid can also be transformed into oxoglutaric acid by these two enzymes. Tyrosine aminotransferase can be suppressed by lecuine, and inhibited by 2-keto-isovarlerate and its end product, tyrosine. 2-ketoisocaproate can not be introduced if 2-keto-isovarlerate inhibit TyrB and IlvE is absent.